912594.4 (emmamglass/ProbioticsAndWomensHealth): Drug metabolism - cytochrome P450
Organism: Mycolicibacterium iranicum
8 reactions and 28 genes.
The model file names no subsystems; reactions are grouped by the subsystem or pathway that their identifiers have in BiGG, VMH, KEGG or MetaCyc, so a group may be only a fragment of its pathway.
Identifiers like ccup:BKK81_23820 are KEGG genes, often of other species, which seem to stand in for this genome's matching genes.

reaction | equation | compartment | EC | gene rule | PMID
4-Glutathionyl Cyclophosphamide Hydrolase | Aldophosphamide + GSH <-> 4-Glutathionyl cyclophosphamide + H2O | cytosol | 2.5.1.18 | ccup:BKK81_23820 or abs:AZOBR_p1130155 or app:CAP2UW1_3233 or sye:Syncc9902_1396 or bbt:BBta_6889 | -
tamoxifen,NADPH:oxygen oxidoreductase (N-oxide-forming) | Tamoxifen + NADPH + O2 <-> Tamoxifen N-oxide + H2O + NADP | cytosol | 1.14.13.8 | mauu:NCTC10437_00327 or lbi:LEPBI_I0245 | -
2-phenyl-1,3-propanediol monocarbamate:NAD+ oxidoreductase | 2-Phenyl-1,3-propanediol monocarbamate + NAD <-> 3-Carbamoyl-2-phenylpropionaldehyde + NADH + H+ | cytosol | 1.1.1.1 | reh:H16_B1699 or mit:OCO_22960 or mauu:NCTC10437_04924 or rrz:CS378_05535 or aau:AAur_1866 or tvo:TVG1348694 or mauu:NCTC10437_03082 or msm:MSMEG_6616 or hya:HY04AAS1_1631 or mauu:NCTC10437_00496 or rpb:RPB_1148 or ncv:NCAV_1789 or toy:FO059_07865 or chu:CHU_1246 or mye:AB431_25995 or mcb:Mycch_2807 or bal:BACI_c34570 | -
4-hydroxy-5-phenyltetrahydro-1,3-oxazin-2-one:NAD+ oxidoreductase | 4-Hydroxy-5-phenyltetrahydro-1,3-oxazin-2-one + NAD -> 5-Phenyl-1,3-oxazinane-2,4-dione + NADH + H+ | cytosol | 1.1.1.1 | reh:H16_B1699 or mit:OCO_22960 or mauu:NCTC10437_04924 or rrz:CS378_05535 or aau:AAur_1866 or tvo:TVG1348694 or mauu:NCTC10437_03082 or msm:MSMEG_6616 or hya:HY04AAS1_1631 or mauu:NCTC10437_00496 or rpb:RPB_1148 or ncv:NCAV_1789 or toy:FO059_07865 or chu:CHU_1246 or mye:AB431_25995 or mcb:Mycch_2807 or bal:BACI_c34570 | -
alcophosphamide:NAD+ oxidoreductase | NADH + H+ + Aldophosphamide <-> Alcophosphamide + NAD | cytosol | 1.1.1.1 | reh:H16_B1699 or mit:OCO_22960 or mauu:NCTC10437_04924 or rrz:CS378_05535 or aau:AAur_1866 or tvo:TVG1348694 or mauu:NCTC10437_03082 or msm:MSMEG_6616 or hya:HY04AAS1_1631 or mauu:NCTC10437_00496 or rpb:RPB_1148 or ncv:NCAV_1789 or toy:FO059_07865 or chu:CHU_1246 or mye:AB431_25995 or mcb:Mycch_2807 or bal:BACI_c34570 | -
Demethylcitalopram:Oxygen Oxidoreductase(Deaminating)(Flavin-Containing) | Demethylcitalopram + H2O + O2 -> Citalopram aldehyde + H2O2 + Methanamine | cytosol | 1.4.3.4 | mva:Mvan_1178 or mauu:NCTC10437_01674 or mgi:Mflv_1230 or nja:NSJP_2584 | -
Citalopram:oxygen oxidoreductase(deaminating)(flavin-containing) | Citalopram + H2O + O2 <-> (CH3)2NH + H2O2 + Citalopram aldehyde | cytosol | 1.4.3.4 | mva:Mvan_1178 or mauu:NCTC10437_01674 or mgi:Mflv_1230 or nja:NSJP_2584 | -
Didemethylcitalopram:Oxygen Oxidoreductase(Deaminating)(Flavin-Containing) | Didemethylcitalopram + H2O + O2 -> NH3 + H2O2 + Citalopram aldehyde | cytosol | 1.4.3.4 | mva:Mvan_1178 or mauu:NCTC10437_01674 or mgi:Mflv_1230 or nja:NSJP_2584 | -

Genes: ccup:BKK81_23820, abs:AZOBR_p1130155, app:CAP2UW1_3233, sye:Syncc9902_1396, bbt:BBta_6889, mauu:NCTC10437_00327, lbi:LEPBI_I0245, reh:H16_B1699, mit:OCO_22960, mauu:NCTC10437_04924, rrz:CS378_05535, aau:AAur_1866, tvo:TVG1348694, mauu:NCTC10437_03082, msm:MSMEG_6616, hya:HY04AAS1_1631, mauu:NCTC10437_00496, rpb:RPB_1148, ncv:NCAV_1789, toy:FO059_07865, chu:CHU_1246, mye:AB431_25995, mcb:Mycch_2807, bal:BACI_c34570, mva:Mvan_1178, mauu:NCTC10437_01674, mgi:Mflv_1230, nja:NSJP_2584